One subsystem of SRR9220127.asm1 (Gibbons-Lab/2021_microbiome_course_data), a genome-scale metabolic model of an organism or community that the file does not name: 5 reactions and 10 genes.
The model file names no subsystems; reactions are grouped by the subsystem or pathway that their identifiers have in BiGG, VMH, KEGG or MetaCyc, so a group may be only a fragment of its pathway.

- H+ + L-Tryptophan → CO2 + Tryptamine cytosol in the cytosol. L-Tryptophan decarboxy-lyase (EC 4.1.1.28), no gene assigned.
- H2O + O2 + Tryptamine cytosol → Hydrogen peroxide + Indole 3 acetaldehyde + Ammonium in the cytosol. Tryptamine:oxygen oxidoreductase(deaminating)(flavin-containing) (EC 1.4.3.21, 1.4.3.22, 1.4.3.4, 1.4.3.5, 1.4.3.6, 1.5.3.17), encoded by k141_126_19.
- H2O + Indole 3 acetaldehyde + NAD+ → 2 H+ + Indole 3 acetate + NADH in the cytosol. Aldehyde dehydrogenase (indole-3-acetaldehyde, NAD) (EC 1.2.1.3), encoded by k141_383_6 or k141_445_37 or k141_472_65 or k141_80_5.
- 2 Oxoadipate + CoA + NAD+ → CO2 + Glutaryl-CoA mitochondria + NADH in the cytosol. ODH2E, encoded by k141_455_21.
- 2-Oxoglutarate + L-Tryptophan ⇌ L-Glutamate + Indolepyruvate in the cytosol. Tryptophan transaminase (EC 2.6.1.27), encoded by k141_331_6 or k141_431_9 or k141_509_85 or k141_648_38.

Genes: k141_383_6, k141_445_37, k141_472_65, k141_80_5, k141_455_21, k141_331_6, k141_431_9, k141_509_85, k141_648_38, k141_126_19

Subsystem: Tryptophan metabolism